One subsystem of 2259133.3 (emmamglass/ProbioticsAndWomensHealth), a genome-scale metabolic model of Mesosutterella multiformis: 18 reactions and 24 genes.
The model file names no subsystems; reactions are grouped by the subsystem or pathway that their identifiers have in BiGG, VMH, KEGG or MetaCyc, so a group may be only a fragment of its pathway.
The model names genes by KEGG entries, such as bpsa:BBU_1201. These are probably homologs, not this organism's own genes.

reaction | equation | compartment | EC | gene rule | PMID
CobT | Nicotinate ribonucleotide + Dimethylbenzimidazole ⇌ Niacin + alpha-Ribazole 5'-phosphate + H+ | cytosol | 2.4.2.21 | bpsa:BBU_1201 | -
alpha-ribazole 5-phosphate phosphatase | H2O + alpha-Ribazole 5'-phosphate → alpha-Ribazole + Phosphate | cytosol | 3.1.3.73 | kre:GWK63_00375 or toc:Toce_1419 | -
S-Adenosyl-L-Methionine:Cobalt-Precorrin-5B (C1)-Methyltransferase | Cobalt-precorrin 5B + S-Adenosyl-L-methionine ⇌ Cobalt-precorrin 6 + S-Adenosyl-homocysteine + H+ | cytosol | 2.1.1.195 | fpr:FP2_02770 or pth:PTH_0951 or fpra:CG447_11805 | -
Anaerobic Cobalt Chelatase | Co2+ + Sirohydrochlorin ⇌ Cobalt-precorrin 2 + 2 H+ | cytosol | 4.99.1.3 | vbc:C5Q97_14600 or kal:KALB_1452 | -
RXN-10642 | UroporphyrinogenI + 4 H+ → CoproporphyrinogenI + 4 CO2 | cytosol | 4.1.1.37 | sutk:FG381_08065 | -
Ferroxidase, Iron Ii:Oxygen Oxidoreductase | 4 Fe2+ + O2 + 4 H+ ⇌ 4 fe3 + 2 H2O | cytosol | 1.16.3.1 | magq:MGMAQ_2172 | -
3-vinylbacteriochlorophyllide-a:ferredoxin oxidoreductase | Chlorophyllide + 2 H+ + Reducedferredoxin ⇌ 2-deacetyl-2-vinyl bacteriochlorophyllide a + Oxidizedferredoxin | cytosol | - | rpa:RPA1522 | -
3-hydroxyethylbacteriochlorophyllide-a:ferredoxin oxidoreductase | 2-devinyl-2-hydroxyethylchlorophyllide a + 2 H+ + Reducedferredoxin ⇌ 3-Hydroxyethylbacteriochlorophyllide a + Oxidizedferredoxin | cytosol | - | rpa:RPA1522 | -
(S)-4-Amino-5-oxopentanoate 4,5-aminomutase | L-Glutamate1-semialdehyde ⇌ 5-Aminolevulinate | cytosol | 5.4.3.8 | sutt:SUTMEG_03850 | -
5-Aminolevulinate hydro-lyase(adding 5-aminolevulinate and | 2 5-Aminolevulinate → Porphobilinogen + 2 H2O + H+ | cytosol | 4.2.1.24 | brad:BF49_6537 or sutk:FG381_08545 | -
(4-[2-carboxyethyl]-3-[carboxymethyl]pyrrol-2-yl)methyltransferase (hydrolysing) | H2O + 4 Porphobilinogen → 4 NH3 + Hydroxymethylbilane | cytosol | 2.5.1.61, 4.3.1.8 | sutk:FG381_06350 | -
Hydroxymethylbilane hydro-lyase(cyclizing) | Hydroxymethylbilane ⇌ H2O + UroporphyrinogenIII | cytosol | 4.2.1.75 | sutk:FG381_06345 | -
Uroporphyrinogen Iii Decarboxylase | UroporphyrinogenIII + 4 H+ → CoproporphyrinogenIII + 4 CO2 | cytosol | 4.1.1.37 | sutk:FG381_08065 | -
Coproporphyrinogen-Iii:S-Adenosyl-L-Methionine Oxidoreductase(Decarboxylating) | 2 S-Adenosyl-L-methionine + CoproporphyrinogenIII ⇌ ProtoporphyrinogenIX + 2 5'-Deoxyadenosine + 2 CO2 + 2 L-Methionine | cytosol | 1.3.98.3, 1.3.99.22 | lpil:LIP_2665 or bpro:PMF13cell1_05010 or ccoh:SAMEA4530647_0698 or sutt:SUTMEG_18540 | -
protoporphyrinogen IX:menaquinone oxidoreductase | ProtoporphyrinogenIX + 3 mql7 ⇌ Protoporphyrin + 3 Menaquinol | cytosol | 1.3.5.3 | sutt:SUTMEG_21020 | -
FCLT | Protoporphyrin + Fe2+ ⇌ Heme + 2 H+ | cytosol | 4.99.1.1 | sutt:SUTMEG_20930 | -
Magnesium-protoporphyrin IX chelatase | Mg + H2O + ATP + Protoporphyrin ⇌ Mg-protoporphyrin IX + ADP + Phosphate + 3 H+ | cytosol | 6.6.1.1 | paut:Pdca_14000 | -
Hydrogenobyrinic-Acid-A,C-Diamide:Cobalt Cobalt-Ligase (Adp-Forming) | Hydrogenobyrinate diamide + H2O + ATP + Co2+ ⇌ Cob(II)yrinate diamide + ADP + Phosphate + 5 H+ | cytosol | 6.6.1.2 | shn:Shewana3_4201 | -

Subsystem: Porphyrin and chlorophyll metabolism